One subsystem of AGORA 1.03 Clostridiales sp. 1_7_47FAA, a genome-scale metabolic model of Clostridiales sp. 1_7_47FAA: 154 reactions and 118 genes.

1. Demand for ATP, Cytosolic
   ATP + H2O -> ADP + H+ + phosphate  (cytosol)

2. DNA replication
   -> DNA replication  (cytosol)
   Genes: 457421.5.peg.1429 or 457421.5.peg.1474 or 457421.5.peg.1577 or 457421.5.peg.1614 or 457421.5.peg.1687 or 457421.5.peg.1732 or 457421.5.peg.1982 or 457421.5.peg.2011 or 457421.5.peg.2062 or 457421.5.peg.3161 or (457421.5.peg.3710 and 457421.5.peg.3711) or 457421.5.peg.3858 or (457421.5.peg.3893 and 457421.5.peg.3894 and 457421.5.peg.3897 and 457421.5.peg.3898 and 457421.5.peg.5710) or (457421.5.peg.4026 and 457421.5.peg.642) or 457421.5.peg.4583 or 457421.5.peg.5041 or 457421.5.peg.5355 or 457421.5.peg.5375 or 457421.5.peg.5414 or 457421.5.peg.5774 or (457421.5.peg.612 and 457421.5.peg.613)

3. Protein biosynthesis
   -> Protein biosynthesis  (cytosol)
   Genes: 457421.5.peg.1199 and 457421.5.peg.1200 and 457421.5.peg.1397 and 457421.5.peg.1575 and 457421.5.peg.1599 and 457421.5.peg.1612 and 457421.5.peg.1682 and 457421.5.peg.1725 and 457421.5.peg.1823 and 457421.5.peg.1922 and 457421.5.peg.1983 and 457421.5.peg.2005 and 457421.5.peg.2071 and 457421.5.peg.2072 and 457421.5.peg.2123 and 457421.5.peg.2991 and 457421.5.peg.2992 and 457421.5.peg.3170 and 457421.5.peg.3322 and 457421.5.peg.3325 and 457421.5.peg.3434 and 457421.5.peg.3435 and 457421.5.peg.3436 and 457421.5.peg.3437 and 457421.5.peg.3603 and 457421.5.peg.3622 and 457421.5.peg.3901 and 457421.5.peg.4233 and 457421.5.peg.4234 and 457421.5.peg.4474 and 457421.5.peg.4582 and 457421.5.peg.4584 and 457421.5.peg.4837 and 457421.5.peg.5020 and 457421.5.peg.5095 and 457421.5.peg.5117 and 457421.5.peg.5118 and 457421.5.peg.5131 and 457421.5.peg.5155 and 457421.5.peg.5197 and 457421.5.peg.5199 and 457421.5.peg.5341 and 457421.5.peg.5393 and 457421.5.peg.5506 and 457421.5.peg.5510 and 457421.5.peg.5511 and 457421.5.peg.5512 and 457421.5.peg.5618 and 457421.5.peg.5619 and 457421.5.peg.5620 and 457421.5.peg.5621 and 457421.5.peg.5622 and 457421.5.peg.5623 and 457421.5.peg.5624 and 457421.5.peg.5625 and 457421.5.peg.5626 and 457421.5.peg.5627 and 457421.5.peg.5628 and 457421.5.peg.5629 and 457421.5.peg.5630 and 457421.5.peg.5631 and 457421.5.peg.5632 and 457421.5.peg.5633 and 457421.5.peg.5634 and 457421.5.peg.5635 and 457421.5.peg.5636 and 457421.5.peg.5637 and 457421.5.peg.5638 and 457421.5.peg.5644 and 457421.5.peg.5645 and 457421.5.peg.5646 and 457421.5.peg.5647 and 457421.5.peg.5649 and 457421.5.peg.5665 and 457421.5.peg.5666 and 457421.5.peg.5838

4. RNA transcription
   -> RNA transcription  (cytosol)
   Genes: (457421.5.peg.1250 and 457421.5.peg.1251 and 457421.5.peg.2061 and 457421.5.peg.3314 and 457421.5.peg.3902 and 457421.5.peg.4480 and 457421.5.peg.5092 and 457421.5.peg.5376 and 457421.5.peg.5488 and 457421.5.peg.5648 and 457421.5.peg.709) or (457421.5.peg.1250 and 457421.5.peg.1251 and 457421.5.peg.3216 and 457421.5.peg.3314 and 457421.5.peg.3902 and 457421.5.peg.4480 and 457421.5.peg.5092 and 457421.5.peg.5376 and 457421.5.peg.5488 and 457421.5.peg.5648 and 457421.5.peg.709) or (457421.5.peg.1250 and 457421.5.peg.1251 and 457421.5.peg.3237 and 457421.5.peg.3314 and 457421.5.peg.3902 and 457421.5.peg.4480 and 457421.5.peg.5092 and 457421.5.peg.5376 and 457421.5.peg.5488 and 457421.5.peg.5648 and 457421.5.peg.709) or (457421.5.peg.1250 and 457421.5.peg.1251 and 457421.5.peg.3314 and 457421.5.peg.3902 and 457421.5.peg.4480 and 457421.5.peg.4962 and 457421.5.peg.5092 and 457421.5.peg.5376 and 457421.5.peg.5488 and 457421.5.peg.5648 and 457421.5.peg.709)

Boundary reactions, cytosol, leaves the system: 4-Hydroxy-benzyl alcohol; Hydroquinone.

Boundary reactions, cytosol, both ways: 4,5-dihydroxy-2,3-pentanedione; Produced biomass; 5,6-Dimethylbenzimidazole.

Boundary reactions, extracellular space, both ways: 12-Dehydrocholate; 2-Dehydro-3-deoxy-D-gluconate; (3,4-dihydroxyphenyl)acetate; 3-Dehydrochenodeoxycholate; 3-Dehydrocholate; 3-Hydroxyphenylacetate; L-cysteate(1-); acetate; acetaldehyde; N-acetyl-D-glucosamine; Adenosylcobalamin; D-alanine; L-alanine; L-alanyl-L-aspartate; L-alanyl-L-glutamine; L-alanyl-L-glutamate; L-alanylglycine; L-alanyl-L-histidine; L-alanyl-L-leucine; L-alanyl-L-threonine; Allantoin; L-arabinose; Arabinotriose; Arbutin; L-argininium(1+); Arsenobetaine; L-asparagine; L-aspartate(1-); (R)-3-hydroxybutyrate; Biotin; butyrate; butanesulfonate; calcium(2+); Cob(I)alamin; Cob(II)alamin; Cadmium; cellobiose; L-cysteinylglycine; Choline; Cholate; Citrate; Chloride; carbon dioxide; Co2+; chromate; cytosine; Cu2+; L-cysteine; Dimethyl sulfide; Dimethyl sulfoxide; 2-deoxy-D-ribose; etha; ethanesulfonate; ethanol; Fe2+; Fe3+; Formate; D-Fructose; Fumarate; D-Galactose; galactitol; D-glucose; L-glutamine; L-glutamate(1-); Glycine; Glycyl-L-asparagine; Glycyl-L-aspartate; glycine betaine; Glycerol; Glycerol 3-phosphate; Gly-Cys; Glycyl-L-glutamine; Glycyl-L-glutamate; Glycylleucine; Glycyl-L-methionine; Glycylphenylalanine; Glycylproline; Glycyl-L-tyrosine; proton; Water; hexanesulfonate; Hg2+; L-histidine; Hypoxanthine; Isochenodeoxycholate; L-isoleucine; indole-3-acetate; Indole; Isethionic acid; Isocholate; potassium; Lactose; L-leucine; L-lysinium(1+); Maltose; Maltohexaose; maltotriose; D-Mannose; Melibiose; D-Methionine; L-methionine; L-methionyl-L-alanine; L-methionine-R-sulfoxide; L-Methionine Sulfoxide; magnesium; Mn2+; 3-(n-Morpholino)Propanesulfonic Acid; methanesulfonate; Sodium; Nicotinate; Ammonium; NMN; Nitrite; Nitrate; O2; Lead; L-phenylalanine; hydrogenphosphate; (R)-Pantothenate; Diphosphate; L-proline; Putrescine; Pyridoxal; D-ribose; Riboflavin; Salicin; L-serine; sulfate; Spermidine; Succinate; Sucrose; sulfoacetate; Taurine; Thiamin; L-threonine; trimethylamine; Trimethylamine N-oxide; Trehalose; L-tyrosine; uracil; Urea; L-valine; Xanthine; aldehydo-D-xylose; Zinc.

Genes: 457421.5.peg.1429, 457421.5.peg.1474, 457421.5.peg.1577, 457421.5.peg.1614, 457421.5.peg.1687, 457421.5.peg.1732, 457421.5.peg.1982, 457421.5.peg.2011, 457421.5.peg.2062, 457421.5.peg.3161, 457421.5.peg.3710, 457421.5.peg.3711, 457421.5.peg.3858, 457421.5.peg.3893, 457421.5.peg.3894, 457421.5.peg.3897, 457421.5.peg.3898, 457421.5.peg.5710, 457421.5.peg.4026, 457421.5.peg.642, 457421.5.peg.4583, 457421.5.peg.5041, 457421.5.peg.5355, 457421.5.peg.5375, 457421.5.peg.5414, 457421.5.peg.5774, 457421.5.peg.612, 457421.5.peg.613, 457421.5.peg.1199, 457421.5.peg.1200, 457421.5.peg.1397, 457421.5.peg.1575, 457421.5.peg.1599, 457421.5.peg.1612, 457421.5.peg.1682, 457421.5.peg.1725, 457421.5.peg.1823, 457421.5.peg.1922, 457421.5.peg.1983, 457421.5.peg.2005, 457421.5.peg.2071, 457421.5.peg.2072, 457421.5.peg.2123, 457421.5.peg.2991, 457421.5.peg.2992, 457421.5.peg.3170, 457421.5.peg.3322, 457421.5.peg.3325, 457421.5.peg.3434, 457421.5.peg.3435, 457421.5.peg.3436, 457421.5.peg.3437, 457421.5.peg.3603, 457421.5.peg.3622, 457421.5.peg.3901, 457421.5.peg.4233, 457421.5.peg.4234, 457421.5.peg.4474, 457421.5.peg.4582, 457421.5.peg.4584, 457421.5.peg.4837, 457421.5.peg.5020, 457421.5.peg.5095, 457421.5.peg.5117, 457421.5.peg.5118, 457421.5.peg.5131, 457421.5.peg.5155, 457421.5.peg.5197, 457421.5.peg.5199, 457421.5.peg.5341, 457421.5.peg.5393, 457421.5.peg.5506, 457421.5.peg.5510, 457421.5.peg.5511, 457421.5.peg.5512, 457421.5.peg.5618, 457421.5.peg.5619, 457421.5.peg.5620, 457421.5.peg.5621, 457421.5.peg.5622, 457421.5.peg.5623, 457421.5.peg.5624, 457421.5.peg.5625, 457421.5.peg.5626, 457421.5.peg.5627, 457421.5.peg.5628, 457421.5.peg.5629, 457421.5.peg.5630, 457421.5.peg.5631, 457421.5.peg.5632, 457421.5.peg.5633, 457421.5.peg.5634, 457421.5.peg.5635, 457421.5.peg.5636, 457421.5.peg.5637, 457421.5.peg.5638, 457421.5.peg.5644, 457421.5.peg.5645, 457421.5.peg.5646, 457421.5.peg.5647, 457421.5.peg.5649, 457421.5.peg.5665, 457421.5.peg.5666, 457421.5.peg.5838, 457421.5.peg.1250, 457421.5.peg.1251, 457421.5.peg.2061, 457421.5.peg.3314, 457421.5.peg.3902, 457421.5.peg.4480, 457421.5.peg.5092, 457421.5.peg.5376, 457421.5.peg.5488, 457421.5.peg.5648, 457421.5.peg.709, 457421.5.peg.3216, 457421.5.peg.3237, 457421.5.peg.4962

Subsystem: Exchange/demand reaction